Path2Models BMID000000141753: One carbon pool by folate
Organism: Rickettsia rickettsii str. Hlp#2
15 reactions and 6 genes.
The model assigns no subsystems; reactions are grouped by the KEGG pathway of their KEGG reaction, so a group may be only a fragment of its pathway. Arrows are two-way because the pipeline did not curate directions.

1. 5,10-methylenetetrahydrofolate,NADPH:dUMP C-methyltransferase, EC 2.1.1.148
   H(+) + (6R)-5,10-methylenetetrahydrofolate + dUMP + NADPH ⇌ dTMP + NADP(+) + (6S)-5,6,7,8-tetrahydrofolate  (intracellular)
   Genes: RPK_04170
   KEGG R06613

2. 5,6,7,8-tetrahydrofolate:NADP+ oxidoreductase, EC 1.5.1.3
   H(+) + dihydrofolate(2-) + NADPH ⇌ NADP(+) + (6S)-5,6,7,8-tetrahydrofolate  (intracellular)
   Genes: RPK_00210
   KEGG R00939

3. dihydrofolate:NADP+ oxidoreductase, EC 1.5.1.3
   H(+) + NADPH + folate ⇌ dihydrofolate(2-) + NADP(+)  (intracellular)
   Genes: RPK_00210
   KEGG R02236

4. 5,6,7,8-tetrahydrofolate:NAD+ oxidoreductase, EC 1.5.1.3
   H(+) + NADH(2-) + dihydrofolate(2-) ⇌ (6S)-5,6,7,8-tetrahydrofolate + NAD(+)  (intracellular)
   Genes: RPK_00210
   KEGG R00936

5. dihydrofolate:NAD+ oxidoreductase, EC 1.5.1.3
   H(+) + NADH(2-) + folate ⇌ dihydrofolate(2-) + NAD(+)  (intracellular)
   Genes: RPK_00210
   KEGG R02235

6. 5,6,7,8-tetrahydrofolate:NAD+ oxidoreductase, EC 1.5.1.3
   2 H(+) + 2 NADH(2-) + folate ⇌ (6S)-5,6,7,8-tetrahydrofolate + 2 NAD(+)  (intracellular)
   Genes: RPK_00210
   KEGG R00937

7. 5,10-methylenetetrahydrofolate:NAD+ oxidoreductase, EC 1.5.1.15, 1.5.1.5
   (6R)-5,10-methylenetetrahydrofolate + NAD(+) ⇌ NADH(2-) + (6R)-5,10-methenyltetrahydrofolate  (intracellular)
   Genes: RPK_02900
   KEGG R01218

8. 5,10-Methenyltetrahydrofolate 5-hydrolase (decyclizing), EC 3.5.4.9, 6.3.4.3
   H2O + (6R)-5,10-methenyltetrahydrofolate ⇌ H(+) + 10-formyltetrahydrofolate(2-)  (intracellular)
   Genes: RPK_02900
   KEGG R01655

9. 10-Formyltetrahydrofolate:L-methionyl-tRNA N-formyltransferase, EC 2.1.2.9
   (6S)-5,6,7,8-tetrahydrofolate + N-formylmethionyl-tRNA(fMet) ⇌ 10-formyltetrahydrofolate(2-) + Met-tRNA(Met)  (intracellular)
   Genes: RPK_01540
   KEGG R03940

10. 5,10-methylenetetrahydrofolate:NADP+ oxidoreductase, EC 1.5.1.5
   (6R)-5,10-methylenetetrahydrofolate + NADP(+) ⇌ (6R)-5,10-methenyltetrahydrofolate + NADPH  (intracellular)
   Genes: RPK_02900
   KEGG R01220

11. 5-Formyltetrahydrofolate cyclo-ligase (ADP-forming), EC 6.3.3.2
   H(+) + ATP + 5-Formyltetrahydrofolate ⇌ H(+) + (6R)-5,10-methenyltetrahydrofolate + ADP + phosphate  (intracellular)
   Genes: RPK_02225
   KEGG R02301

12. 5,10-Methylenetetrahydrofolate:glycine hydroxymethyltransferase, EC 2.1.2.1
   (6R)-5,10-methylenetetrahydrofolate + H2O + glycine ⇌ L-serine + (6S)-5,6,7,8-tetrahydrofolate  (intracellular)
   Genes: RPK_06295
   KEGG R00945

13. 5,6,7,8-tetrahydrofolate:NADP+ oxidoreductase, EC 1.5.1.3
   2 H(+) + 2 NADPH + folate ⇌ 2 NADP(+) + (6S)-5,6,7,8-tetrahydrofolate  (intracellular)
   Genes: RPK_00210
   KEGG R00940

14. 5,10-Methylenetetrahydrofolate:D-alanine 2-hydroxymethyltransferase, EC 2.1.2.7
   D-alanine zwitterion + (6R)-5,10-methylenetetrahydrofolate + H2O ⇌ 2-methylserine zwitterion + (6S)-5,6,7,8-tetrahydrofolate  (intracellular)
   Genes: RPK_06295
   KEGG R01225

15. S-aminomethyldihydrolipoylprotein:(6S)-tetrahydrofolate aminomethyltransferase (ammonia-forming), EC 2.1.2.10
   NH4(+) + dihydrolipoylprotein + (6R)-5,10-methylenetetrahydrofolate ⇌ (6S)-5,6,7,8-tetrahydrofolate + S(8)-aminomethyldihydrolipoylprotein  (intracellular)
   Genes: RPK_06295
   KEGG R04125